# Biosynthesis of amino acids - Folsomia candida
KEGG pathway fcd01230
Organism: Folsomia candida (Eukaryotes > Animals > other Arthropods > Springtails)
Derived from the reference map by orthology, which does not show that the pathway is active here.
Class: Pathway map

## Glycolysis, core module involving three-carbon compounds (module M00002, complete in this genome)
Step 1: Glycerone phosphate <=> D-Glyceraldehyde 3-phosphate. D-Glyceraldehyde 3-phosphate <=> Glycerone phosphate (R01015, EC 5.3.1.1). Catalysed by triosephosphate isomerase (TIM): Tpi (110847351).
Step 2: D-Glyceraldehyde 3-phosphate <=> 3-Phospho-D-glyceroyl phosphate. D-Glyceraldehyde 3-phosphate + Orthophosphate + NAD+ <=> 3-Phospho-D-glyceroyl phosphate + NADH + H+ (R01061, EC 1.2.1.12). Catalysed by glyceraldehyde 3-phosphate dehydrogenase (phosphorylating): 110847495.
Step 3: 3-Phospho-D-glyceroyl phosphate <=> 3-Phospho-D-glycerate. ATP + 3-Phospho-D-glycerate <=> ADP + 3-Phospho-D-glyceroyl phosphate (R01512, EC 2.7.2.3). Catalysed by phosphoglycerate kinase: 110842641.
Step 4: 3-Phospho-D-glycerate <=> 2-Phospho-D-glycerate. 2-Phospho-D-glycerate <=> 3-Phospho-D-glycerate (R01518, EC 5.4.2.11). Catalysed by 2,3-bisphosphoglycerate-dependent phosphoglycerate mutase: 110855591, 110857170.
Step 5: 2-Phospho-D-glycerate <=> Phosphoenolpyruvate. 2-Phospho-D-glycerate <=> Phosphoenolpyruvate + H2O (R00658, EC 4.2.1.11). Catalysed by enolase 1/2/3: Eno (110861505).
Step 6: Phosphoenolpyruvate => Pyruvate. ATP + Pyruvate <=> ADP + Phosphoenolpyruvate (R00200, EC 2.7.1.40). Catalysed by pyruvate kinase: 110848777.

## Pentose phosphate pathway, non-oxidative phase, fructose-6P => ribose-5P (module M00007, complete in this genome)
Step 1: D-Fructose 6-phosphate + D-Glyceraldehyde 3-phosphate <=> D-Erythrose 4-phosphate + D-Xylulose 5-phosphate (R01067, EC 2.2.1.1). Catalysed by transketolase: 110851461.
Step 2: D-Erythrose 4-phosphate + D-Fructose 6-phosphate <=> Sedoheptulose 7-phosphate + D-Glyceraldehyde 3-phosphate. Sedoheptulose 7-phosphate + D-Glyceraldehyde 3-phosphate <=> D-Erythrose 4-phosphate + D-Fructose 6-phosphate (R08575, EC 2.2.1.2). Catalysed by transaldolase: Taldo (110850890).
Step 3: Sedoheptulose 7-phosphate + D-Glyceraldehyde 3-phosphate <=> D-Ribose 5-phosphate + D-Xylulose 5-phosphate (R01641, EC 2.2.1.1). Catalysed by transketolase: 110851461.
Step 4: D-Xylulose 5-phosphate <=> D-Ribulose 5-phosphate. D-Ribulose 5-phosphate <=> D-Xylulose 5-phosphate (R01529, EC 5.1.3.1). Catalysed by ribulose-phosphate 3-epimerase: Rpe (110861689).
Step 5: D-Ribulose 5-phosphate <=> D-Ribose 5-phosphate. D-Ribose 5-phosphate <=> D-Ribulose 5-phosphate (R01056, EC 5.3.1.6). Catalysed by ribose 5-phosphate isomerase A: Rpi (110850024).

## Citrate cycle, first carbon oxidation, oxaloacetate => 2-oxoglutarate (module M00010, complete in this genome)
Step 1: Oxaloacetate + Acetyl-CoA => Citrate. Citrate + CoA <=> Acetyl-CoA + H2O + Oxaloacetate (R00351, EC 2.3.3.1). Catalysed by citrate synthase: kdn (110845979).
Step 2: Citrate => Isocitrate. Citrate <=> cis-Aconitate + H2O (R01325, EC 4.2.1.3). Catalysed by aconitate hydratase: 110853797, mAcon1 (110856295). Then: Isocitrate <=> cis-Aconitate + H2O (R01900, EC 4.2.1.3). Catalysed by aconitate hydratase: 110853797, mAcon1. Alternatively: Citrate <=> Isocitrate (R01324, EC 4.2.1.3). Catalysed by aconitate hydratase: 110853797, mAcon1.
Step 3: Isocitrate => 2-Oxoglutarate. Isocitrate + NADP+ <=> Oxalosuccinate + NADPH + H+ (R01899, EC 1.1.1.42). Catalysed by isocitrate dehydrogenase: Idh (110843975), 110846022. Then: Oxalosuccinate <=> 2-Oxoglutarate + CO2 (R00268, EC 1.1.1.42). Catalysed by isocitrate dehydrogenase: Idh, 110846022. Alternatively: Isocitrate + NADP+ <=> 2-Oxoglutarate + CO2 + NADPH + H+ (R00267, EC 1.1.1.42). Catalysed by isocitrate dehydrogenase: Idh, 110846022. Alternatively: Isocitrate + NAD+ <=> 2-Oxoglutarate + CO2 + NADH + H+ (R00709, EC 1.1.1.41). Catalysed by isocitrate dehydrogenase (NAD+): Idh3a (110846007), Idh3b (110848241), 110858078.

## Serine biosynthesis, glycerate-3P => serine (module M00020, complete in this genome)
Step 1: 3-Phospho-D-glycerate <=> 3-Phosphonooxypyruvate. 3-Phospho-D-glycerate + NAD+ <=> 3-Phosphonooxypyruvate + NADH + H+ (R01513, EC 1.1.1.95). Catalysed by D-3-phosphoglycerate dehydrogenase / 2-oxoglutarate reductase: 110845456.
Step 2: 3-Phosphonooxypyruvate <=> O-Phospho-L-serine. O-Phospho-L-serine + 2-Oxoglutarate <=> 3-Phosphonooxypyruvate + L-Glutamate (R04173, EC 2.6.1.52). Catalysed by phosphoserine aminotransferase: 110853849.
Step 3: O-Phospho-L-serine => L-Serine. O-Phospho-L-serine + H2O <=> L-Serine + Orthophosphate (R00582, EC 3.1.3.3). Catalysed by phosphoserine phosphatase: aay (110842871).

## Proline biosynthesis, glutamate => proline (module M00015, complete in this genome)
Step 1: L-Glutamate => L-Glutamyl 5-phosphate. ATP + L-Glutamate <=> ADP + L-Glutamyl 5-phosphate (R00239, EC 2.7.2.11). Catalysed by delta-1-pyrroline-5-carboxylate synthetase: P5CS (110856701).
Step 2: L-Glutamyl 5-phosphate => L-Glutamate 5-semialdehyde. L-Glutamate 5-semialdehyde + Orthophosphate + NADP+ <=> L-Glutamyl 5-phosphate + NADPH + H+ (R03313, EC 1.2.1.41). Catalysed by delta-1-pyrroline-5-carboxylate synthetase: P5CS.
Step 3: L-Glutamate 5-semialdehyde => (S)-1-Pyrroline-5-carboxylate. L-Glutamate 5-semialdehyde <=> (S)-1-Pyrroline-5-carboxylate + H2O (R03314). Non-enzymatic.
Step 4: (S)-1-Pyrroline-5-carboxylate => L-Proline. L-Proline + NADP+ <=> (S)-1-Pyrroline-5-carboxylate + NADPH + H+ (R01251, EC 1.5.1.2). Catalysed by pyrroline-5-carboxylate reductase: 110861937.

## Cysteine biosynthesis, homocysteine + serine => cysteine (module M00338, complete in this genome)
Step 1: L-Serine + L-Homocysteine => L-Cystathionine. L-Serine + L-Homocysteine <=> L-Cystathionine + H2O (R01290, EC 4.2.1.22). Catalysed by cystathionine beta-synthase: 110842873, 110842983, 110849067.
Step 2: L-Cystathionine => L-Cysteine. L-Cystathionine + H2O <=> L-Cysteine + Ammonia + 2-Oxobutanoate (R01001, EC 4.4.1.1). Catalysed by cystathionine gamma-lyase: 110845886, 110853951, 110861059, 110862193.

## Further reactions
3-Methyl-2-oxobutanoic acid <=> L-Valine. L-Valine + 2-Oxoglutarate <=> 3-Methyl-2-oxobutanoic acid + L-Glutamate (R01214, EC 2.6.1.42). Catalysed by branched-chain amino acid aminotransferase: Bcat (110851508).
(S)-3-Methyl-2-oxopentanoic acid <=> L-Isoleucine. L-Isoleucine + 2-Oxoglutarate <=> (S)-3-Methyl-2-oxopentanoic acid + L-Glutamate (R02199, EC 2.6.1.42). Catalysed by branched-chain amino acid aminotransferase: Bcat.
meso-2,6-Diaminoheptanedioate => L-Lysine. meso-2,6-Diaminoheptanedioate <=> L-Lysine + CO2 (R00451, EC 4.1.1.20). Catalysed by diaminopimelate decarboxylase: 110849184.
L-Homocysteine => L-Methionine. 5-Methyltetrahydrofolate + L-Homocysteine <=> Tetrahydrofolate + L-Methionine (R00946, EC 2.1.1.13). Catalysed by 5-methyltetrahydrofolate--homocysteine methyltransferase: 110852023.
Phosphoenolpyruvate + D-Erythrose 4-phosphate => 2-Dehydro-3-deoxy-D-arabino-heptonate 7-phosphate. Phosphoenolpyruvate + D-Erythrose 4-phosphate + H2O <=> 2-Dehydro-3-deoxy-D-arabino-heptonate 7-phosphate + Orthophosphate (R01826, EC 2.5.1.54). Catalysed by 3-deoxy-7-phosphoheptulonate synthase: 110862895.
L-Threonine => 2-Oxobutanoate. L-Threonine <=> 2-Oxobutanoate + Ammonia (R00996, EC 4.3.1.19). Catalysed by L-serine/L-threonine ammonia-lyase: 110844977, 110853045, 110857575.
L-Methionine => S-Adenosyl-L-methionine. Orthophosphate + Diphosphate + S-Adenosyl-L-methionine <=> ATP + L-Methionine + H2O (R00177, EC 2.5.1.6). Catalysed by S-adenosylmethionine synthetase: Sam-S (110845182).
N-Acetylornithine => L-Ornithine. N-Acetylornithine + H2O <=> Acetate + L-Ornithine (R00669, EC 3.5.1.14). Catalysed by aminoacylase: 110845065, 110846477, 110846510, 110849901, 110853823, 110863528.
Carbamoyl phosphate + L-Ornithine => L-Citrulline. Carbamoyl phosphate + L-Ornithine <=> Orthophosphate + L-Citrulline (R01398, EC 2.1.3.3). Catalysed by ornithine carbamoyltransferase: 110854421.
L-Arginine => L-Ornithine + Urea. L-Arginine + H2O <=> L-Ornithine + Urea (R00551, EC 3.5.3.1). Catalysed by arginase: 110844271, 110845334, 110850436, 110853146, 110854506, 110854574.
D-Fructose 6-phosphate <=> D-Fructose 1,6-bisphosphate. ATP + D-Fructose 6-phosphate <=> ADP + D-Fructose 1,6-bisphosphate (R00756, EC 2.7.1.11). Catalysed by 6-phosphofructokinase 1: Pfk (110850757).
D-Fructose 1,6-bisphosphate <=> D-Glyceraldehyde 3-phosphate. D-Fructose 1,6-bisphosphate <=> Glycerone phosphate + D-Glyceraldehyde 3-phosphate (R01068, EC 4.1.2.13). Catalysed by fructose-bisphosphate aldolase, class I: Ald1 (110851161).
Phenylpyruvate => L-Phenylalanine. L-Phenylalanine + 2-Oxoglutarate <=> Phenylpyruvate + L-Glutamate (R00694, EC 2.6.1.1). Catalysed by aspartate aminotransferase, cytoplasmic: Got1 (110860549); aspartate aminotransferase, mitochondrial: Got2 (110858461).
3-(4-Hydroxyphenyl)pyruvate => L-Tyrosine. L-Tyrosine + 2-Oxoglutarate <=> 3-(4-Hydroxyphenyl)pyruvate + L-Glutamate (R00734, EC 2.6.1.1). Catalysed by aspartate aminotransferase, cytoplasmic: Got1; aspartate aminotransferase, mitochondrial: Got2.
O-Acetyl-L-serine + Hydrogen sulfide => L-Cysteine. O-Acetyl-L-serine + Hydrogen sulfide <=> L-Cysteine + Acetate (R00897, EC 2.5.1.47). Catalysed by cysteine synthase: 110858002.
D-Ribose 5-phosphate => 5-Phospho-alpha-D-ribose 1-diphosphate. ATP + D-Ribose 5-phosphate <=> AMP + 5-Phospho-alpha-D-ribose 1-diphosphate (R01049, EC 2.7.6.1). Catalysed by ribose-phosphate pyrophosphokinase: 110849689, Prps (110851501).
Pyruvate => Oxaloacetate. ATP + Pyruvate + HCO3- <=> ADP + Orthophosphate + Oxaloacetate (R00344, EC 6.4.1.1). Catalysed by pyruvate carboxylase: 110843194, 110857694.
L-Aspartate <=> Oxaloacetate. L-Aspartate + 2-Oxoglutarate <=> Oxaloacetate + L-Glutamate (R00355, EC 2.6.1.1). Catalysed by aspartate aminotransferase, cytoplasmic: Got1; aspartate aminotransferase, mitochondrial: Got2.
L-Aspartate => L-Asparagine. ATP + L-Aspartate + L-Glutamine + H2O <=> AMP + Diphosphate + L-Asparagine + L-Glutamate (R00578, EC 6.3.5.4). Catalysed by asparagine synthase (glutamine-hydrolysing): AsnS (110848933).
L-Glutamate => L-Glutamine. ATP + L-Glutamate + Ammonia <=> ADP + Orthophosphate + L-Glutamine (R00253, EC 6.3.1.2). Catalysed by glutamine synthetase: 110845980, 110859044.
L-Threonine <=> Glycine. L-Threonine <=> Glycine + Acetaldehyde (R00751, EC 4.1.2.48). Catalysed by threonine aldolase: 110863003.
Glycine <=> L-Serine. 5,10-Methylenetetrahydrofolate + Glycine + H2O <=> Tetrahydrofolate + L-Serine (R00945, EC 2.1.2.1). Catalysed by glycine hydroxymethyltransferase: Shmt (110862529).
L-Serine => Pyruvate. L-Serine <=> Pyruvate + Ammonia (R00220, EC 4.3.1.17, 4.3.1.19). Catalysed by L-serine/L-threonine ammonia-lyase: 110844977, 110853045, 110857575.
2-Oxoglutarate <=> L-Glutamate. L-Alanine + 2-Oxoglutarate <=> Pyruvate + L-Glutamate (R00258, EC 2.6.1.2). Catalysed by alanine transaminase: 110849850, 110852054, 110853713, 110858513.
(S)-1-Pyrroline-5-carboxylate => L-Proline. L-Proline + NAD+ <=> (S)-1-Pyrroline-5-carboxylate + NADH + H+ (R01248, EC 1.5.1.2). Catalysed by pyrroline-5-carboxylate reductase: 110861937.
O-Phospho-L-serine => L-Cysteine. O-Phospho-L-serine + Hydrogen sulfide <=> L-Cysteine + Orthophosphate (R07274, EC 2.5.1.47). Catalysed by cysteine synthase: 110858002.
L-Phenylalanine => L-Tyrosine. Tetrahydrobiopterin + L-Phenylalanine + Oxygen <=> Dihydrobiopterin + L-Tyrosine + H2O (R01795, EC 1.14.16.1). Catalysed by phenylalanine-4-hydroxylase: 110853633.
L-Leucine <=> 4-Methyl-2-oxopentanoate. L-Leucine + 2-Oxoglutarate <=> 4-Methyl-2-oxopentanoate + L-Glutamate (R01090, EC 2.6.1.42). Catalysed by branched-chain amino acid aminotransferase: Bcat.

## Modules complete in this genome
Serine biosynthesis, glycerate-3P => serine (M00020)
Cysteine biosynthesis, homocysteine + serine => cysteine (M00338)
Citrate cycle, first carbon oxidation, oxaloacetate => 2-oxoglutarate (M00010)
Glycolysis, core module involving three-carbon compounds (M00002)
PRPP biosynthesis, ribose-5P => PRPP (M00005)
Pentose phosphate pathway, non-oxidative phase, fructose-6P => ribose-5P (M00007)
Proline biosynthesis, glutamate => proline (M00015)
